AGORA2 Bacillus cereus E33L: Glutathione metabolism
Organism: Bacillus cereus E33L
9 reactions and 15 genes.

1. Alanyl Aminopeptidase (Cys-Gly) (AMPTASECG), EC 3.4.11.1, 3.4.11.2, 3.4.11.23, 3.4.13.-, 3.4.13.18
   L-cysteinylglycine + Water → L-cysteine + Glycine  (cytosol)
   Genes: (BF28_RS04140 or WP_000628429.1 or BF28_RS22965 or BF28_RS02700) or BF28_RS06200 or (BF28_RS09975 or BF28_RS11655) or BF28_RS18835

2. Gamma-Glutamylcysteine Synthetase (GLUCYS), EC 6.3.2.2
   ATP + L-cysteine + L-glutamate → ADP + gamma-L-Glutamyl-L-cysteine + proton + hydrogenphosphate  (cytosol)

3. Glutathione Synthetase (GTHS), EC 6.3.2.3
   ATP + gamma-L-Glutamyl-L-cysteine + Glycine → ADP + Reduced glutathione + proton + hydrogenphosphate  (cytosol)

4. glutathione:NADP+ oxidoreductase (CoA-acylating) (GLTNOR)
   Coenzyme A + Reduced glutathione + Nicotinamide adenine dinucleotide phosphate ⇌ CoA-glutathione + Nicotinamide adenine dinucleotide phosphate - reduced  (cytosol)
   Genes: WP_000087564.1 or BF28_RS27015

5. Glutathione: 15-HPETE oxidoreductase (GOR)
   15(S)-HPETE(1-) + 2 Reduced glutathione ⇌ Oxidized glutathione + Water + (15S)-15-Hydroxy-5,8,11-cis-13-trans-eicosatetraenoate  (cytosol)
   Genes: WP_000219439.1

6. Glutathione Peroxidase (GTHP), EC 1.11.1.9
   2 Reduced glutathione + Hydrogen peroxide → Oxidized glutathione + 2 Water  (cytosol)
   Genes: WP_000219439.1 or WP_000219439.1

7. 5-Oxoproline Amidohydrolase (ATP-Hydrolysing) (Ir) (OPAHir), EC 3.5.2.9
   5-oxoprolinate + ATP + 2 Water → ADP + L-glutamate + proton + hydrogenphosphate  (cytosol)
   Genes: WP_001209825.1 or BF28_RS04075

8. Gamma-glutamyltransferase (GGTA), EC 2.3.2.2
   L-cysteinylglycine + L-glutamate → Reduced glutathione + Water  (cytosol)

9. trypanothione:hydroperoxide oxidoreductase (TPTHOR)
   N1,N8-Bis(glutathionyl)spermidine + Hydroperoxide ⇌ Water + ROH + Trypanothione disulfide  (cytosol)
   Genes: WP_000924422.1 or WP_000259041.1